Pathway: Biosynthesis of secondary metabolites - Zymomonas mobilis subsp. pomaceae ATCC 29192 (part 2 of 2)
KEGG pathway zmp01110
Organism: Zymomonas mobilis subsp. pomaceae ATCC 29192 (Prokaryotes > Bacteria > Alphaproteobacteria > Zymomonas)
The steps and any description are KEGG's general ones. This genome's genes are matched to them by orthology.

[Further reactions]
  Anthraniloyl-CoA <=> 2-Methylquinolin-4-ol. Anthraniloyl-CoA + 2 Malonyl-CoA <=> 2-Methylquinolin-4-ol + 3 CO2 + 3 CoA (R12049, EC 2.3.1.-). Catalysed by acyl carrier protein: Zymop_0047, Zymop_0056.
  Indoleglycerol phosphate <=> Indole. Indoleglycerol phosphate <=> Indole + D-Glyceraldehyde 3-phosphate (R02340, EC 4.2.1.20). Catalysed by tryptophan synthase alpha chain: Zymop_0635; tryptophan synthase beta chain: Zymop_0634.
  L-Methionine <=> S-Adenosyl-L-methionine. Orthophosphate + Diphosphate + S-Adenosyl-L-methionine <=> ATP + L-Methionine + H2O (R00177, EC 2.5.1.6). Catalysed by S-adenosylmethionine synthetase: Zymop_0910.
  Acetyl-CoA + Oxaloacetate <=> Citrate. Citrate + CoA <=> Acetyl-CoA + H2O + Oxaloacetate (R00351, EC 2.3.3.1). Catalysed by citrate synthase: Zymop_1183.
  Citrate <=> cis-Aconitate. Citrate <=> cis-Aconitate + H2O (R01325, EC 4.2.1.3). Catalysed by aconitate hydratase A / 2-methylisocitrate dehydratase: Zymop_0673.
  cis-Aconitate <=> Isocitrate. Isocitrate <=> cis-Aconitate + H2O (R01900, EC 4.2.1.3). Catalysed by aconitate hydratase A / 2-methylisocitrate dehydratase: Zymop_0673.
  L-Arogenate <=> L-Phenylalanine. L-Arogenate <=> L-Phenylalanine + H2O + CO2 (R00691, EC 4.2.1.51). Catalysed by prephenate dehydratase: Zymop_1438.
  L-Glutamate + L-Cysteine => gamma-L-Glutamyl-L-cysteine. ATP + L-Glutamate + L-Cysteine <=> ADP + Orthophosphate + gamma-L-Glutamyl-L-cysteine (R00894, EC 6.3.2.2). Catalysed by glutamate---cysteine ligase: Zymop_1552.
  trans,trans-Farnesyl diphosphate <=> di-trans,poly-cis-Undecaprenyl diphosphate. trans,trans-Farnesyl diphosphate + 8 Isopentenyl diphosphate <=> di-trans,poly-cis-Undecaprenyl diphosphate + 8 Diphosphate (R06447, EC 2.5.1.31). Catalysed by undecaprenyl diphosphate synthase: Zymop_0145.
  trans,trans-Farnesyl diphosphate <=> all-trans-Octaprenyl diphosphate. trans,trans-Farnesyl diphosphate + 5 Isopentenyl diphosphate <=> all-trans-Octaprenyl diphosphate + 5 Diphosphate (R09248, EC 2.5.1.90). Catalysed by octaprenyl-diphosphate synthase: Zymop_0653.
  Acyl-carrier protein + Malonyl-CoA <=> Malonyl-[acyl-carrier protein]. Malonyl-CoA + Acyl-carrier protein <=> CoA + Malonyl-[acyl-carrier protein] (R01626, EC 2.3.1.39). Catalysed by [acyl-carrier-protein] S-malonyltransferase: Zymop_0084.
  Acetyl-CoA <=> Malonyl-CoA. ATP + Acetyl-CoA + HCO3- <=> ADP + Orthophosphate + Malonyl-CoA (R00742, EC 6.4.1.2). Catalysed by acetyl-CoA carboxylase, biotin carboxylase subunit: Zymop_0507; acetyl-CoA carboxylase carboxyl transferase subunit alpha: Zymop_0621; acetyl-CoA carboxylase carboxyl transferase subunit beta: Zymop_0636; acetyl-CoA carboxylase biotin carboxyl carrier protein: Zymop_0506.
  Malonyl-CoA <=> Dodecanoyl-[acyl-carrier protein]. Malonyl-CoA + Acetyl-CoA <=> Dodecanoyl-[acyl-carrier protein] (R11671). Catalysed by 3-oxoacyl-[acyl-carrier protein] reductase: Zymop_0085, Zymop_1030; enoyl-[acyl-carrier protein] reductase I: Zymop_1424; [acyl-carrier-protein] S-malonyltransferase: Zymop_0084.
  L-Aspartate <=> Oxaloacetate. L-Aspartate + 2-Oxoglutarate <=> Oxaloacetate + L-Glutamate (R00355, EC 2.6.1.1). Catalysed by aspartate aminotransferase: Zymop_0855.
  Pyruvate <=> Phosphoenolpyruvate. ATP + Pyruvate <=> ADP + Phosphoenolpyruvate (R00200, EC 2.7.1.40). Catalysed by pyruvate kinase: Zymop_1052.
  Pyruvate <=> Acetyl-CoA. Pyruvate + CoA + NAD+ <=> Acetyl-CoA + CO2 + NADH + H+ (R00209, EC 1.2.1.104). Catalysed by pyruvate dehydrogenase E1 component subunit alpha: Zymop_1505; pyruvate dehydrogenase E1 component subunit beta: Zymop_1506; dihydrolipoyl dehydrogenase: Zymop_0706; pyruvate dehydrogenase E2 component (dihydrolipoyllysine-residue acetyltransferase): Zymop_0708.
  L-Tyrosine <=> 3-(4-Hydroxyphenyl)pyruvate. L-Tyrosine + 2-Oxoglutarate <=> 3-(4-Hydroxyphenyl)pyruvate + L-Glutamate (R00734, EC 2.6.1.1, 2.6.1.57, 2.6.1.9). Catalysed by aspartate aminotransferase: Zymop_0855; histidinol-phosphate aminotransferase: Zymop_0655, Zymop_0787; aromatic-amino-acid transaminase: Zymop_0331.
  Dimethylallyl diphosphate <=> tRNA containing 6-isopentenyladenosine. Dimethylallyl diphosphate + tRNA adenine <=> Diphosphate + tRNA containing 6-isopentenyladenosine (R01122, EC 2.5.1.75). Catalysed by tRNA dimethylallyltransferase: Zymop_0158.
  Dimethylallyl diphosphate <=> 1-Hydroxy-2-methyl-2-butenyl 4-diphosphate. Dimethylallyl diphosphate + 2 Oxidized ferredoxin + H2O <=> 1-Hydroxy-2-methyl-2-butenyl 4-diphosphate + 2 Reduced ferredoxin + 2 H+ (R08210, EC 1.17.7.4). Catalysed by 4-hydroxy-3-methylbut-2-en-1-yl diphosphate reductase: Zymop_0390.
  Menaquinone <=> Menaquinol. Menaquinone + H+ + NADH <=> Menaquinol + NAD+ (R02964, EC 1.6.5.2). Catalysed by NAD(P)H dehydrogenase (quinone): Zymop_0416.
  Phylloquinol <=> Phylloquinone. Phylloquinone + NADH + H+ <=> Phylloquinol + NAD+ (R03816, EC 1.6.5.2). Catalysed by NAD(P)H dehydrogenase (quinone): Zymop_0416.
  Diacetyl <=> (S)-Acetoin. Diacetyl + NADH + H+ <=> (S)-Acetoin + NAD+ (R09078, EC 1.1.1.304). Catalysed by meso-butanediol dehydrogenase / (S,S)-butanediol dehydrogenase / diacetyl reductase: Zymop_0872.
  2-Oxoglutarate <=> Succinyl-CoA. 2-Oxoglutarate + CoA + NAD+ <=> Succinyl-CoA + CO2 + NADH + H+ (R08549, EC 1.2.1.105). Catalysed by dihydrolipoyl dehydrogenase: Zymop_0706.
  L-Glutamate <=> 2-Oxoglutarate. 2 L-Glutamate + NADP+ <=> L-Glutamine + 2-Oxoglutarate + NADPH + H+ (R00114, EC 1.4.1.13). Catalysed by glutamate synthase (NADPH) large chain: Zymop_0177; glutamate synthase (NADPH) small chain: Zymop_0178.
  L-Glutamate <=> L-Glutamyl 5-phosphate. ATP + L-Glutamate <=> ADP + L-Glutamyl 5-phosphate (R00239, EC 2.7.2.11). Catalysed by glutamate 5-kinase: Zymop_0956.
  L-Glutamate <=> N-Acetyl-L-glutamate. Acetyl-CoA + L-Glutamate <=> CoA + N-Acetyl-L-glutamate (R00259, EC 2.3.1.1). Catalysed by glutamate N-acetyltransferase / amino-acid N-acetyltransferase: Zymop_0345.
  N-Acetyl-L-glutamate <=> N-Acetyl-L-glutamate 5-phosphate. ATP + N-Acetyl-L-glutamate <=> ADP + N-Acetyl-L-glutamate 5-phosphate (R02649, EC 2.7.2.8). Catalysed by acetylglutamate kinase: Zymop_1602.
  Uroporphyrinogen I <=> Coproporphyrinogen I. Uroporphyrinogen I <=> Coproporphyrinogen I + 4 CO2 (R04972, EC 4.1.1.37). Catalysed by uroporphyrinogen decarboxylase: Zymop_1164.
  3-Phospho-D-glycerate <=> 3-Phospho-D-glyceroyl phosphate. ATP + 3-Phospho-D-glycerate <=> ADP + 3-Phospho-D-glyceroyl phosphate (R01512, EC 2.7.2.3). Catalysed by phosphoglycerate kinase: Zymop_0990.
  3-Phospho-D-glycerate <=> 3-Phosphonooxypyruvate. 3-Phospho-D-glycerate + NAD+ <=> 3-Phosphonooxypyruvate + NADH + H+ (R01513, EC 1.1.1.95). Catalysed by D-3-phosphoglycerate dehydrogenase / 2-oxoglutarate reductase: Zymop_1432.
  L-Serine <=> Pyruvate. L-Serine <=> Pyruvate + Ammonia (R00220, EC 4.3.1.17, 4.3.1.19). Catalysed by L-serine dehydratase: Zymop_0980; threonine dehydratase: Zymop_0051.
  L-Serine <=> O-Phospho-L-serine. O-Phospho-L-serine + H2O <=> L-Serine + Orthophosphate (R00582, EC 3.1.3.3). Catalysed by phosphoserine phosphatase: Zymop_0159.
  O-Phospho-L-serine <=> 3-Phosphonooxypyruvate. O-Phospho-L-serine + 2-Oxoglutarate <=> 3-Phosphonooxypyruvate + L-Glutamate (R04173, EC 2.6.1.52). Catalysed by phosphoserine aminotransferase: Zymop_1433.
  L-Cystathionine <=> L-Homocysteine. L-Cystathionine + H2O <=> L-Homocysteine + Ammonia + Pyruvate (R01286, EC 4.4.1.13). Catalysed by cysteine-S-conjugate beta-lyase: Zymop_0863.
  L-Homocysteine <=> L-Methionine. 5-Methyltetrahydrofolate + L-Homocysteine <=> Tetrahydrofolate + L-Methionine (R00946, EC 2.1.1.13). Catalysed by 5-methyltetrahydrofolate--homocysteine methyltransferase: Zymop_1374, Zymop_1375.
  2-(2'-Methylthio)ethylmalic acid <=> 3-(2'-Methylthio)ethylmalic acid (R08620, EC 4.2.1.170). Catalysed by 3-isopropylmalate/(R)-2-methylmalate dehydratase large subunit: Zymop_1121.
  2-Oxo-5-methylthiopentanoic acid <=> Homomethionine. 2-Oxo-5-methylthiopentanoic acid + L-Amino acid <=> Homomethionine + 2-Oxo acid (R08622, EC 2.6.1.-). Catalysed by branched-chain amino acid aminotransferase: Zymop_0355.
  L-Homocysteine <=> L-Methionine. 5-Methyltetrahydropteroyltri-L-glutamate + L-Homocysteine <=> Tetrahydropteroyltri-L-glutamate + L-Methionine (R04405, EC 2.1.1.14). Catalysed by 5-methyltetrahydropteroyltriglutamate--homocysteine methyltransferase: Zymop_0279.
  D-Glycerate <=> 2-Phospho-D-glycerate. D-Glycerate + ATP <=> 2-Phospho-D-glycerate + ADP (R08572, EC 2.7.1.165). Catalysed by glycerate 2-kinase: Zymop_1415.
  2-Phospho-D-glycerate <=> Phosphoenolpyruvate. 2-Phospho-D-glycerate <=> Phosphoenolpyruvate + H2O (R00658, EC 4.2.1.11). Catalysed by enolase 1/2/3: Zymop_1501.
  2-Phospho-D-glycerate <=> 3-Phospho-D-glycerate (R01518, EC 5.4.2.11). Catalysed by 2,3-bisphosphoglycerate-dependent phosphoglycerate mutase: Zymop_0071.
  Ammonia <=> L-Glutamine. L-Glutamine + H2O <=> L-Glutamate + Ammonia (R00256, EC 3.5.1.2, 6.3.5.5). Catalysed by carbamoyl-phosphate synthase large subunit: Zymop_1494; carbamoyl-phosphate synthase small subunit: Zymop_1493; phosphoribosylformylglycinamidine synthase subunit PurQ / glutaminase: Zymop_1567.
  L-Proline <=> (S)-1-Pyrroline-5-carboxylate. L-Proline + NAD+ <=> (S)-1-Pyrroline-5-carboxylate + NADH + H+ (R01248, EC 1.5.1.2). Catalysed by pyrroline-5-carboxylate reductase: Zymop_0036, Zymop_0877.
  L-Proline <=> (S)-1-Pyrroline-5-carboxylate. L-Proline + NADP+ <=> (S)-1-Pyrroline-5-carboxylate + NADPH + H+ (R01251, EC 1.5.1.2). Catalysed by pyrroline-5-carboxylate reductase: Zymop_0036, Zymop_0877.
  CDP-diacylglycerol <=> Phosphatidylserine. CDP-diacylglycerol + L-Serine <=> CMP + Phosphatidylserine (R01800, EC 2.7.8.8). Catalysed by CDP-diacylglycerol---serine O-phosphatidyltransferase: Zymop_0140.
  Phosphatidylserine <=> Phosphatidylethanolamine. Phosphatidylserine <=> Phosphatidylethanolamine + CO2 (R02055, EC 4.1.1.65). Catalysed by phosphatidylserine decarboxylase: Zymop_0139.
  Phosphatidate <=> CDP-diacylglycerol. CTP + Phosphatidate <=> Diphosphate + CDP-diacylglycerol (R01799, EC 2.7.7.41). Catalysed by phosphatidate cytidylyltransferase: Zymop_0146.
  Phosphatidate <=> 1-Acyl-sn-glycerol 3-phosphate. Phosphatidate + CoA <=> 1-Acyl-sn-glycerol 3-phosphate + Acyl-CoA (R02241, EC 2.3.1.51). Catalysed by 1-acyl-sn-glycerol-3-phosphate acyltransferase: Zymop_0789.
  L-Glutamate 5-semialdehyde <=> L-Glutamyl 5-phosphate. L-Glutamate 5-semialdehyde + Orthophosphate + NADP+ <=> L-Glutamyl 5-phosphate + NADPH + H+ (R03313, EC 1.2.1.41). Catalysed by glutamate-5-semialdehyde dehydrogenase: Zymop_1454.
  N-Acetyl-L-glutamate 5-semialdehyde <=> N-Acetyl-L-glutamate 5-phosphate. N-Acetyl-L-glutamate 5-semialdehyde + Orthophosphate + NADP+ <=> N-Acetyl-L-glutamate 5-phosphate + NADPH + H+ (R03443, EC 1.2.1.38). Catalysed by N-acetyl-gamma-glutamyl-phosphate reductase: Zymop_0458.
  L-Ornithine <=> Putrescine. L-Ornithine <=> Putrescine + CO2 (R00670, EC 4.1.1.17). Catalysed by ornithine decarboxylase: Zymop_0258.
  sn-Glycerol 3-phosphate <=> Glycerone phosphate. sn-Glycerol 3-phosphate + NAD+ <=> Glycerone phosphate + NADH + H+ (R00842, EC 1.1.1.94). Catalysed by glycerol-3-phosphate dehydrogenase (NAD(P)+): Zymop_1216.
  sn-Glycerol 3-phosphate <=> Glycerone phosphate. sn-Glycerol 3-phosphate + NADP+ <=> Glycerone phosphate + NADPH + H+ (R00844, EC 1.1.1.94). Catalysed by glycerol-3-phosphate dehydrogenase (NAD(P)+): Zymop_1216.
  sn-Glycerol 3-phosphate <=> 1-Acyl-sn-glycerol 3-phosphate. Acyl phosphate + sn-Glycerol 3-phosphate <=> 1-Acyl-sn-glycerol 3-phosphate + Orthophosphate (R12241, EC 2.3.1.275). Catalysed by acyl phosphate:glycerol-3-phosphate acyltransferase: Zymop_0106.
  D-Ribulose 5-phosphate <=> D-Xylulose 5-phosphate (R01529, EC 5.1.3.1). Catalysed by ribulose-phosphate 3-epimerase: Zymop_1144.
  2-Polyprenyl-6-methoxyphenol <=> 2-Polyprenyl-6-methoxy-1,4-benzoquinone. 2-Polyprenyl-6-methoxyphenol + Oxygen <=> 2-Polyprenyl-6-methoxy-1,4-benzoquinone + H2O (R08773, EC 1.14.13.-). Catalysed by 2-octaprenyl-6-methoxyphenol hydroxylase: Zymop_1413.
  2-Polyprenyl-6-methoxy-1,4-benzoquinone <=> 2-Polyprenyl-3-methyl-6-methoxy-1,4-benzoquinone. 2-Polyprenyl-6-methoxy-1,4-benzoquinone + S-Adenosyl-L-methionine <=> 2-Polyprenyl-3-methyl-6-methoxy-1,4-benzoquinone + S-Adenosyl-L-homocysteine (R08774). Catalysed by demethylmenaquinone methyltransferase / 2-methoxy-6-polyprenyl-1,4-benzoquinol methylase: Zymop_0113.
  2-Polyprenyl-3-methyl-6-methoxy-1,4-benzoquinone <=> 2-Polyprenyl-3-methyl-5-hydroxy-6-methoxy-1,4-benzoquinone. 2-Polyprenyl-3-methyl-6-methoxy-1,4-benzoquinone + Reduced acceptor + Oxygen <=> 2-Polyprenyl-3-methyl-5-hydroxy-6-methoxy-1,4-benzoquinone + Acceptor + H2O (R08775, EC 1.14.13.-). Catalysed by 3-demethoxyubiquinol 3-hydroxylase: Zymop_1447.
  D-Fructose 1,6-bisphosphate <=> Glycerone phosphate + D-Glyceraldehyde 3-phosphate (R01068, EC 4.1.2.13). Catalysed by fructose-bisphosphate aldolase, class I: Zymop_0989.
  D-Glyceraldehyde 3-phosphate <=> Glycerone phosphate (R01015, EC 5.3.1.1). Catalysed by triosephosphate isomerase (TIM): Zymop_0751.
  D-Glyceraldehyde 3-phosphate <=> 3-Phospho-D-glyceroyl phosphate. D-Glyceraldehyde 3-phosphate + Orthophosphate + NAD+ <=> 3-Phospho-D-glyceroyl phosphate + NADH + H+ (R01061, EC 1.2.1.12). Catalysed by glyceraldehyde 3-phosphate dehydrogenase (phosphorylating): Zymop_0991.
  D-Glyceraldehyde 3-phosphate + D-Fructose 6-phosphate <=> D-Erythrose 4-phosphate + D-Xylulose 5-phosphate. D-Fructose 6-phosphate + D-Glyceraldehyde 3-phosphate <=> D-Erythrose 4-phosphate + D-Xylulose 5-phosphate (R01067, EC 2.2.1.1). Catalysed by transketolase: Zymop_0992.
  D-Glyceraldehyde 3-phosphate + Sedoheptulose 7-phosphate <=> D-Xylulose 5-phosphate + D-Ribose 5-phosphate. Sedoheptulose 7-phosphate + D-Glyceraldehyde 3-phosphate <=> D-Ribose 5-phosphate + D-Xylulose 5-phosphate (R01641, EC 2.2.1.1). Catalysed by transketolase: Zymop_0992.
  D-Ribose 5-phosphate <=> 5-Phospho-alpha-D-ribose 1-diphosphate. ATP + D-Ribose 5-phosphate <=> AMP + 5-Phospho-alpha-D-ribose 1-diphosphate (R01049, EC 2.7.6.1). Catalysed by ribose-phosphate pyrophosphokinase: Zymop_1578.
  D-Ribose 5-phosphate <=> D-Ribulose 5-phosphate (R01056, EC 5.3.1.6). Catalysed by ribose 5-phosphate isomerase B: Zymop_0103.
  D-Fructose 6-phosphate <=> D-Fructose 1,6-bisphosphate. D-Fructose 1,6-bisphosphate + H2O <=> D-Fructose 6-phosphate + Orthophosphate (R00762, EC 3.1.3.11). Catalysed by fructose-1,6-bisphosphatase II / sedoheptulose-1,7-bisphosphatase: Zymop_0736.
  2-Oxoadipate <=> Glutaryl-CoA. 2-Oxoadipate + CoA + NAD+ <=> Glutaryl-CoA + CO2 + NADH + H+ (R01933, EC 1.2.1.-). Catalysed by dihydrolipoyl dehydrogenase: Zymop_0706.
  Indole <=> L-Tryptophan. L-Serine + Indole <=> L-Tryptophan + H2O (R00674, EC 4.2.1.20). Catalysed by tryptophan synthase alpha chain: Zymop_0635; tryptophan synthase beta chain: Zymop_0634.
  Agmatine <=> N-Carbamoylputrescine. Agmatine + H2O <=> N-Carbamoylputrescine + Ammonia (R01416, EC 3.5.3.12). Catalysed by agmatine deiminase: Zymop_1694.
  Prephenate <=> 3-(4-Hydroxyphenyl)pyruvate. Prephenate + NAD+ <=> 3-(4-Hydroxyphenyl)pyruvate + CO2 + NADH + H+ (R01728, EC 1.3.1.12). Catalysed by cyclohexadieny/prephenate dehydrogenase: Zymop_0788.
  Isocitrate <=> Oxalosuccinate. Isocitrate + NADP+ <=> Oxalosuccinate + NADPH + H+ (R01899, EC 1.1.1.42). Catalysed by isocitrate dehydrogenase: Zymop_0672.
  Oxalosuccinate <=> 2-Oxoglutarate. Oxalosuccinate <=> 2-Oxoglutarate + CO2 (R00268, EC 1.1.1.42). Catalysed by isocitrate dehydrogenase: Zymop_0672.
  (S)-Malate <=> Fumarate. (S)-Malate <=> Fumarate + H2O (R01082, EC 4.2.1.2). Catalysed by fumarate hydratase, class I: Zymop_0032.
  alpha-D-Glucose 6-phosphate <=> beta-D-Glucose 6-phosphate (R02739, EC 5.3.1.9). Catalysed by glucose-6-phosphate isomerase: Zymop_0095.
  beta-D-Glucose 6-phosphate <=> D-Glucono-1,5-lactone 6-phosphate. beta-D-Glucose 6-phosphate + NADP+ <=> D-Glucono-1,5-lactone 6-phosphate + NADPH + H+ (R02736, EC 1.1.1.363, 1.1.1.49). Catalysed by glucose-6-phosphate 1-dehydrogenase: Zymop_0832.
  D-Glucono-1,5-lactone 6-phosphate <=> 6-Phospho-D-gluconate. D-Glucono-1,5-lactone 6-phosphate + H2O <=> 6-Phospho-D-gluconate (R02035, EC 3.1.1.31). Catalysed by 6-phosphogluconolactonase: Zymop_1614.
  beta-D-Glucose 6-phosphate <=> D-Glucono-1,5-lactone 6-phosphate. beta-D-Glucose 6-phosphate + NAD+ <=> D-Glucono-1,5-lactone 6-phosphate + NADH + H+ (R10907, EC 1.1.1.363). Catalysed by glucose-6-phosphate 1-dehydrogenase: Zymop_0832.
  alpha-D-Glucose 6-phosphate <=> beta-D-Fructose 6-phosphate (R02740, EC 5.3.1.9). Catalysed by glucose-6-phosphate isomerase: Zymop_0095.
  alpha-D-Glucose 6-phosphate <=> D-Fructose 6-phosphate (R13199, EC 5.3.1.9). Catalysed by glucose-6-phosphate isomerase: Zymop_0095.
  D-Glucose 6-phosphate <=> D-Glucose. ATP + D-Glucose <=> ADP + D-Glucose 6-phosphate (R00299, EC 2.7.1.2). Catalysed by glucokinase: Zymop_0830.
  D-Glucose <=> D-Glucono-1,5-lactone. D-Glucose + Quinone <=> D-Glucono-1,5-lactone + Hydroquinone (R00305, EC 1.1.5.9). Catalysed by glucose dehydrogenase: Zymop_0463.
  D-Glucono-1,5-lactone <=> D-Gluconic acid. D-Glucono-1,5-lactone + H2O <=> D-Gluconic acid (R01519, EC 3.1.1.17). Catalysed by gluconolactonase: Zymop_1466.
  D-Gluconic acid <=> 6-Phospho-D-gluconate. ATP + D-Gluconic acid <=> ADP + 6-Phospho-D-gluconate (R01737, EC 2.7.1.12). Catalysed by gluconokinase: Zymop_1364.
  D-Glucose 6-phosphate <=> D-Fructose 6-phosphate (R00771, EC 5.3.1.9). Catalysed by glucose-6-phosphate isomerase: Zymop_0095.
  1D-myo-Inositol 3-phosphate <=> myo-Inositol. 1D-myo-Inositol 3-phosphate + H2O <=> myo-Inositol + Orthophosphate (R01187, EC 3.1.3.25). Catalysed by myo-inositol-1(or 4)-monophosphatase: Zymop_0861.
  L-Homoserine <=> O-Succinyl-L-homoserine. Succinyl-CoA + L-Homoserine <=> CoA + O-Succinyl-L-homoserine (R01777, EC 2.3.1.46). Catalysed by homoserine O-acetyltransferase/O-succinyltransferase: Zymop_0944.
  Succinate <=> Succinyl-CoA. ATP + Succinate + CoA <=> ADP + Orthophosphate + Succinyl-CoA (R00405, EC 6.2.1.5). Catalysed by succinyl-CoA synthetase alpha subunit: Zymop_0650; succinyl-CoA synthetase beta subunit: Zymop_1611.
  L-Threonine <=> Glycine. L-Threonine <=> Glycine + Acetaldehyde (R00751, EC 4.1.2.48). Catalysed by threonine aldolase: Zymop_0010.
  L-Threonine <=> 2-Oxobutanoate. L-Threonine <=> 2-Oxobutanoate + Ammonia (R00996, EC 4.3.1.19). Catalysed by threonine dehydratase: Zymop_0051.
  Fe-coproporphyrin III <=> Coproporphyrin III. Fe-coproporphyrin III + 2 H+ <=> Coproporphyrin III + Fe2+ (R11329, EC 4.99.1.9). Catalysed by protoporphyrin/coproporphyrin ferrochelatase: Zymop_0884.
  Aminofructose 6-phosphate <=> Iminoerythrose 4-phosphate. Aminofructose 6-phosphate + D-Ribose 5-phosphate <=> Iminoerythrose 4-phosphate + Sedoheptulose 7-phosphate (R06590, EC 2.2.1.1). Catalysed by transketolase: Zymop_0992.
  AMP <=> ADP. ATP + AMP <=> 2 ADP (R00127, EC 2.7.4.3). Catalysed by adenylate kinase: Zymop_0678.
  IMP <=> 1-(5'-Phosphoribosyl)-5-formamido-4-imidazolecarboxamide. IMP + H2O <=> 1-(5'-Phosphoribosyl)-5-formamido-4-imidazolecarboxamide (R01127, EC 3.5.4.10). Catalysed by phosphoribosylaminoimidazolecarboxamide formyltransferase / IMP cyclohydrolase: Zymop_1149.
  IMP <=> Xanthosine 5'-phosphate. IMP + NAD+ + H2O <=> Xanthosine 5'-phosphate + NADH + H+ (R01130, EC 1.1.1.205). Catalysed by IMP dehydrogenase: Zymop_0023.
  Xanthosine 5'-phosphate <=> Xanthosine. Xanthosine 5'-phosphate + H2O <=> Xanthosine + Orthophosphate (R02719, EC 3.1.3.5). Catalysed by 5'/3'-nucleotidase: Zymop_0292.
  Sulfate <=> Adenylyl sulfate. ATP + Sulfate <=> Diphosphate + Adenylyl sulfate (R00529, EC 2.7.7.4). Catalysed by sulfate adenylyltransferase subunit 1: Zymop_1086; sulfate adenylyltransferase subunit 2: Zymop_1085.
  Ethanol <=> Acetaldehyde. Ethanol + NAD+ <=> Acetaldehyde + NADH + H+ (R00754, EC 1.1.1.1). Catalysed by S-(hydroxymethyl)glutathione dehydrogenase / alcohol dehydrogenase: Zymop_1395; alcohol dehydrogenase: Zymop_1514.
  5-Phosphoribosylamine <=> 5-Phospho-alpha-D-ribose 1-diphosphate. 5-Phosphoribosylamine + Diphosphate + L-Glutamate <=> L-Glutamine + 5-Phospho-alpha-D-ribose 1-diphosphate + H2O (R01072, EC 2.4.2.14). Catalysed by amidophosphoribosyltransferase: Zymop_1551.
  L-Leucine <=> 4-Methyl-2-oxopentanoate. L-Leucine + 2-Oxoglutarate <=> 4-Methyl-2-oxopentanoate + L-Glutamate (R01090, EC 2.6.1.42). Catalysed by branched-chain amino acid aminotransferase: Zymop_0355.
  Butanoyl-CoA <=> Crotonoyl-CoA. Butanoyl-CoA + FAD <=> FADH2 + Crotonoyl-CoA (R01175, EC 1.3.8.7). Catalysed by acyl-CoA dehydrogenase: Zymop_0732.
  Phenyllactate <=> Phenylpyruvate. Phenyllactate + NAD+ <=> Phenylpyruvate + NADH + H+ (R01370, EC 1.1.1.237). Catalysed by hydroxycarboxylate dehydrogenase B: Zymop_1077.
  Phenyllactate <=> Phenylpyruvate. Phenyllactate + NADP+ <=> Phenylpyruvate + NADPH + H+ (R01371, EC 1.1.1.237). Catalysed by hydroxycarboxylate dehydrogenase B: Zymop_1077.
  alpha-D-Glucose <=> beta-D-Glucose (R01602, EC 5.1.3.3). Catalysed by aldose 1-epimerase: Zymop_0378.
  beta-D-Glucose <=> beta-D-Glucose 6-phosphate. ATP + beta-D-Glucose <=> ADP + beta-D-Glucose 6-phosphate (R01600, EC 2.7.1.2). Catalysed by glucokinase: Zymop_0830.
  Apo-[acyl-carrier protein] <=> Acyl-carrier protein. CoA + Apo-[acyl-carrier protein] <=> Adenosine 3',5'-bisphosphate + Acyl-carrier protein (R01625, EC 2.7.8.7). Catalysed by holo-[acyl-carrier protein] synthase: Zymop_1408.
  alpha-D-Glucose <=> alpha-D-Glucose 6-phosphate. ATP + alpha-D-Glucose <=> ADP + alpha-D-Glucose 6-phosphate (R01786, EC 2.7.1.2). Catalysed by glucokinase: Zymop_0830.
  N-Acetylornithine <=> N-Acetyl-L-glutamate 5-semialdehyde. N-Acetylornithine + 2-Oxoglutarate <=> N-Acetyl-L-glutamate 5-semialdehyde + L-Glutamate (R02283, EC 2.6.1.11). Catalysed by acetylornithine/N-succinyldiaminopimelate aminotransferase: Zymop_0799.
  (S)-2-Methylbutanoyl-CoA <=> 2-Methylbut-2-enoyl-CoA. (S)-2-Methylbutanoyl-CoA + Acceptor <=> 2-Methylbut-2-enoyl-CoA + Reduced acceptor (R03172, EC 1.3.8.7). Catalysed by acyl-CoA dehydrogenase: Zymop_0732.
  (R)-3-(4-Hydroxyphenyl)lactate <=> 3-(4-Hydroxyphenyl)pyruvate. (R)-3-(4-Hydroxyphenyl)lactate + NAD+ <=> 3-(4-Hydroxyphenyl)pyruvate + NADH + H+ (R03337, EC 1.1.1.237). Catalysed by hydroxycarboxylate dehydrogenase B: Zymop_1077.
  (R)-3-(4-Hydroxyphenyl)lactate <=> 3-(4-Hydroxyphenyl)pyruvate. (R)-3-(4-Hydroxyphenyl)lactate + NADP+ <=> 3-(4-Hydroxyphenyl)pyruvate + NADPH + H+ (R03339, EC 1.1.1.237). Catalysed by hydroxycarboxylate dehydrogenase B: Zymop_1077.
  (S,S)-Butane-2,3-diol <=> (S)-Acetoin. (S,S)-Butane-2,3-diol + NAD+ <=> (S)-Acetoin + NADH + H+ (R03707, EC 1.1.1.76). Catalysed by meso-butanediol dehydrogenase / (S,S)-butanediol dehydrogenase / diacetyl reductase: Zymop_0872.
  5-Phosphoribosylamine <=> 5'-Phosphoribosylglycinamide. ATP + 5-Phosphoribosylamine + Glycine <=> ADP + Orthophosphate + 5'-Phosphoribosylglycinamide (R04144, EC 6.3.4.13). Catalysed by phosphoribosylamine---glycine ligase: Zymop_0888.
  5'-Phosphoribosylglycinamide <=> 5'-Phosphoribosyl-N-formylglycinamide. 10-Formyltetrahydrofolate + 5'-Phosphoribosylglycinamide <=> Tetrahydrofolate + 5'-Phosphoribosyl-N-formylglycinamide (R04325, EC 2.1.2.2). Catalysed by phosphoribosylglycinamide formyltransferase 1: Zymop_0530.
  5'-Phosphoribosyl-N-formylglycinamide <=> 2-(Formamido)-N1-(5'-phosphoribosyl)acetamidine. ATP + 5'-Phosphoribosyl-N-formylglycinamide + L-Glutamine + H2O <=> ADP + Orthophosphate + 2-(Formamido)-N1-(5'-phosphoribosyl)acetamidine + L-Glutamate (R04463, EC 6.3.5.3). Catalysed by phosphoribosylformylglycinamidine synthase subunit PurS: Zymop_1568; phosphoribosylformylglycinamidine synthase subunit PurQ / glutaminase: Zymop_1567; phosphoribosylformylglycinamidine synthase subunit PurL: Zymop_0444.
  2-(Formamido)-N1-(5'-phosphoribosyl)acetamidine <=> Aminoimidazole ribotide. ATP + 2-(Formamido)-N1-(5'-phosphoribosyl)acetamidine <=> ADP + Orthophosphate + Aminoimidazole ribotide (R04208, EC 6.3.3.1). Catalysed by phosphoribosylformylglycinamidine cyclo-ligase: Zymop_0529.
  Aminoimidazole ribotide <=> 5-Carboxyamino-1-(5-phospho-D-ribosyl)imidazole. ATP + Aminoimidazole ribotide + HCO3- <=> ADP + Orthophosphate + 5-Carboxyamino-1-(5-phospho-D-ribosyl)imidazole (R07404, EC 6.3.4.18). Catalysed by 5-(carboxyamino)imidazole ribonucleotide synthase: Zymop_1645.
  5-Carboxyamino-1-(5-phospho-D-ribosyl)imidazole <=> 1-(5-Phospho-D-ribosyl)-5-amino-4-imidazolecarboxylate (R07405, EC 5.4.99.18). Catalysed by 5-(carboxyamino)imidazole ribonucleotide mutase: Zymop_1646.
  1-(5-Phospho-D-ribosyl)-5-amino-4-imidazolecarboxylate <=> 1-(5'-Phosphoribosyl)-5-amino-4-(N-succinocarboxamide)-imidazole. ATP + 1-(5-Phospho-D-ribosyl)-5-amino-4-imidazolecarboxylate + L-Aspartate <=> ADP + Orthophosphate + 1-(5'-Phosphoribosyl)-5-amino-4-(N-succinocarboxamide)-imidazole (R04591, EC 6.3.2.6). Catalysed by phosphoribosylaminoimidazole-succinocarboxamide synthase: Zymop_0233.
  1-(5'-Phosphoribosyl)-5-amino-4-(N-succinocarboxamide)-imidazole <=> 1-(5'-Phosphoribosyl)-5-amino-4-imidazolecarboxamide. 1-(5'-Phosphoribosyl)-5-amino-4-(N-succinocarboxamide)-imidazole <=> Fumarate + 1-(5'-Phosphoribosyl)-5-amino-4-imidazolecarboxamide (R04559, EC 4.3.2.2). Catalysed by adenylosuccinate lyase: Zymop_0568.
  1-(5'-Phosphoribosyl)-5-amino-4-imidazolecarboxamide <=> 1-(5'-Phosphoribosyl)-5-formamido-4-imidazolecarboxamide. 10-Formyltetrahydrofolate + 1-(5'-Phosphoribosyl)-5-amino-4-imidazolecarboxamide <=> Tetrahydrofolate + 1-(5'-Phosphoribosyl)-5-formamido-4-imidazolecarboxamide (R04560, EC 2.1.2.3). Catalysed by phosphoribosylaminoimidazolecarboxamide formyltransferase / IMP cyclohydrolase: Zymop_1149.
  2-Octaprenyl-6-methoxy-1,4-benzoquinone <=> 2-Octaprenyl-3-methyl-6-methoxy-1,4-benzoquinone. 2-Octaprenyl-6-methoxy-1,4-benzoquinone + S-Adenosyl-L-methionine <=> 2-Octaprenyl-3-methyl-6-methoxy-1,4-benzoquinone + S-Adenosyl-L-homocysteine (R04990). Catalysed by demethylmenaquinone methyltransferase / 2-methoxy-6-polyprenyl-1,4-benzoquinol methylase: Zymop_0113.
  2-Octaprenyl-3-methyl-5-hydroxy-6-methoxy-1,4-benzoquinone <=> Ubiquinone-8. 2-Octaprenyl-3-methyl-5-hydroxy-6-methoxy-1,4-benzoquinone + S-Adenosyl-L-methionine <=> Ubiquinone-8 + S-Adenosyl-L-homocysteine (R05614, EC 2.1.1.64). Catalysed by 2-polyprenyl-6-hydroxyphenyl methylase / 3-demethylubiquinone-9 3-methyltransferase: Zymop_1461.
  Diplopterol <=> Squalene. Squalene + H2O <=> Diplopterol (R07323, EC 4.2.1.129). Catalysed by squalene-hopene/tetraprenyl-beta-curcumene cyclase: Zymop_0393.
  meso-2,3-Butanediol <=> (R)-Acetoin. meso-2,3-Butanediol + NAD+ <=> (R)-Acetoin + NADH + H+ (R10505, EC 1.1.1.-). Catalysed by meso-butanediol dehydrogenase / (S,S)-butanediol dehydrogenase / diacetyl reductase: Zymop_0872.
  UDP-glucose <=> D-Glucose 1-phosphate. UTP + D-Glucose 1-phosphate <=> Diphosphate + UDP-glucose (R00289, EC 2.7.7.9). Catalysed by UTP--glucose-1-phosphate uridylyltransferase: Zymop_1359.
  D-Fructose <=> D-Fructose 6-phosphate. ATP + D-Fructose <=> ADP + D-Fructose 6-phosphate (R00760, EC 2.7.1.4). Catalysed by fructokinase: Zymop_1398.
  Sucrose <=> D-Fructose. Sucrose + H2O <=> D-Fructose + D-Glucose (R00801, EC 3.2.1.26). Catalysed by beta-fructofuranosidase: Zymop_0326.
  Enzyme N6-(dihydrolipoyl)lysine + NAD+ <=> Enzyme N6-(lipoyl)lysine + NADH + H+ (R07618, EC 1.8.1.4). Catalysed by dihydrolipoyl dehydrogenase: Zymop_0706.

[Other genes on the map]
  Zymop_1699: thiamine pyrophosphate protein TPP binding domain protein [K01568; EC 4.1.1.1]
  Zymop_1222: fatty acid/phospholipid synthesis protein PlsX [K03621; EC 2.3.1.274]
  Zymop_1693: N-carbamoylputrescine amidase [K12251; EC 3.5.1.53]
  Zymop_1195: peptidase U32 [K24843]

[Modules complete in this genome]
  Valine/isoleucine biosynthesis, pyruvate => valine / 2-oxobutanoate => isoleucine (M00019)
  Cysteine biosynthesis, serine => cysteine (M00021)
  Shikimate pathway, phosphoenolpyruvate + erythrose-4P => chorismate (M00022)
  Tryptophan biosynthesis, chorismate => tryptophan (M00023)
  Phenylalanine biosynthesis, chorismate => phenylpyruvate => phenylalanine (M00024)
  Histidine biosynthesis, PRPP => histidine (M00026)
  Tyrosine biosynthesis, chorismate => arogenate => tyrosine (M00040)
  Threonine biosynthesis, aspartate => homoserine => threonine (M00018)
  Leucine biosynthesis, 2-oxoisovalerate => 2-oxoisocaproate (M00432)
